pentosephosphatepathway(oxidativebranch) in an organism or community that the file does not name
Subsystem of Core_model_1_0_0_alpha (Subasree514/Flux_Simulations), a genome-scale metabolic model of an organism or community that the file does not name. It holds 6 reactions.

1. GLU6PDEHYDROG-RXN:Glucose-6-phosphate 1-dehydrogenase, EC 1.1.1.49
   GLC-6-P + NADP -> H+ + NADPH + D-6-P-GLUCONO-DELTA-LACTONE  (cytoplasm)

2. 6PGLUCONOLACT-RXN:NIL, EC 3.1.1.31
   H2O + D-6-P-GLUCONO-DELTA-LACTONE -> H+ + D-gluconate 6-phosphate  (cytoplasm)

3. 6PGLUCONDEHYDROG-RXN:Phosphogluconate dehydrogenase (decarboxylating), EC 1.1.1.44
   D-gluconate 6-phosphate + NADP -> RIBULOSE-5P + CARBON-DIOXIDE + NADPH  (cytoplasm)

4. GLU6PDEHYDROG-RXN:Glucose-6-phosphate 1-dehydrogenase, EC 1.1.1.49
   NADP + GLC-6-P -> H+ + NADPH + D-6-P-GLUCONO-DELTA-LACTONE  (plastid)

5. 6PGLUCONOLACT-RXN:NIL, EC 3.1.1.31
   H2O + D-6-P-GLUCONO-DELTA-LACTONE -> D-gluconate 6-phosphate + H+  (plastid)

6. 6PGLUCONDEHYDROG-RXN:Phosphogluconate dehydrogenase (decarboxylating), EC 1.1.1.44
   NADP + D-gluconate 6-phosphate -> RIBULOSE-5P + CARBON-DIOXIDE + NADPH  (plastid)